Biosynthesis of secondary metabolites - Oceanicaulis alexandrii (part 1 of 2)
KEGG pathway oax01110
Organism: Oceanicaulis alexandrii (Prokaryotes > Bacteria > Alphaproteobacteria > Oceanicaulis)
Projected from a reference pathway through KEGG orthologs, so not all of it need apply to this organism.
Only part of this genome's gene assignments is listed here.
Class: Pathway map

[Valine/isoleucine biosynthesis, pyruvate => valine / 2-oxobutanoate => isoleucine (module M00019, complete in this genome)]
(1) Pyruvate <=> (S)-2-Acetolactate. (S)-2-Acetolactate + CO2 <=> 2 Pyruvate (R00226, EC 2.2.1.6). Catalysed by acetolactate synthase I/II/III large subunit: ABWI01_01905, ilvG (ABWI01_10195); acetolactate synthase II small subunit: ABWI01_10200.
(2) (S)-2-Acetolactate <=> 3-Hydroxy-3-methyl-2-oxobutanoic acid (R05071, EC 1.1.1.86). Catalysed by ketol-acid reductoisomerase: ilvC (ABWI01_10190), ilvC (ABWI01_13040).
(3) 3-Hydroxy-3-methyl-2-oxobutanoic acid <=> (R)-2,3-Dihydroxy-3-methylbutanoate. (R)-2,3-Dihydroxy-3-methylbutanoate + NADP+ <=> 3-Hydroxy-3-methyl-2-oxobutanoic acid + NADPH + H+ (R04440, EC 1.1.1.86). Catalysed by ketol-acid reductoisomerase: ilvC.
- Alternative to steps 2-3: (S)-2-Acetolactate => (R)-2,3-Dihydroxy-3-methylbutanoate. (R)-2,3-Dihydroxy-3-methylbutanoate + NADP+ <=> (S)-2-Acetolactate + NADPH + H+ (R04439, EC 1.1.1.86). Catalysed by ketol-acid reductoisomerase: ilvC.
(4) (R)-2,3-Dihydroxy-3-methylbutanoate <=> 3-Methyl-2-oxobutanoic acid. (R)-2,3-Dihydroxy-3-methylbutanoate <=> 3-Methyl-2-oxobutanoic acid + H2O (R04441, EC 4.2.1.9). Catalysed by dihydroxy-acid dehydratase: ilvD (ABWI01_10165).
(5) 3-Methyl-2-oxobutanoic acid <=> L-Valine. L-Valine + 2-Oxoglutarate <=> 3-Methyl-2-oxobutanoic acid + L-Glutamate (R01214, EC 2.6.1.42). Catalysed by branched-chain amino acid aminotransferase: ABWI01_05780, ABWI01_10210.
(6) New starting compound: 2-Oxobutanoate <=> (S)-2-Aceto-2-hydroxybutanoate. Pyruvate + 2-Oxobutanoate <=> (S)-2-Aceto-2-hydroxybutanoate + CO2 (R08648, EC 2.2.1.6). Catalysed by acetolactate synthase I/II/III large subunit: ABWI01_01905, ilvG; acetolactate synthase II small subunit: ABWI01_10200.
(7) (S)-2-Aceto-2-hydroxybutanoate <=> (R)-3-Hydroxy-3-methyl-2-oxopentanoate (R05069, EC 1.1.1.86). Catalysed by ketol-acid reductoisomerase: ilvC.
(8) (R)-3-Hydroxy-3-methyl-2-oxopentanoate <=> (R)-2,3-Dihydroxy-3-methylpentanoate. (R)-2,3-Dihydroxy-3-methylpentanoate + NADP+ <=> (R)-3-Hydroxy-3-methyl-2-oxopentanoate + NADPH + H+ (R05068, EC 1.1.1.86). Catalysed by ketol-acid reductoisomerase: ilvC.
(9) (R)-2,3-Dihydroxy-3-methylpentanoate <=> (S)-3-Methyl-2-oxopentanoic acid. (R)-2,3-Dihydroxy-3-methylpentanoate <=> (S)-3-Methyl-2-oxopentanoic acid + H2O (R05070, EC 4.2.1.9). Catalysed by dihydroxy-acid dehydratase: ilvD.
(10) (S)-3-Methyl-2-oxopentanoic acid <=> L-Isoleucine. L-Isoleucine + 2-Oxoglutarate <=> (S)-3-Methyl-2-oxopentanoic acid + L-Glutamate (R02199, EC 2.6.1.42). Catalysed by branched-chain amino acid aminotransferase: ABWI01_05780, ABWI01_10210.

[Histidine biosynthesis, PRPP => histidine (module M00026, complete in this genome)]
(1) 5-Phospho-alpha-D-ribose 1-diphosphate <=> 1-(5-Phospho-D-ribosyl)-ATP. 1-(5-Phospho-D-ribosyl)-ATP + Diphosphate <=> ATP + 5-Phospho-alpha-D-ribose 1-diphosphate (R01071, EC 2.4.2.17). Catalysed by ATP phosphoribosyltransferase: hisG (ABWI01_01955).
(2) 1-(5-Phospho-D-ribosyl)-ATP <=> Phosphoribosyl-AMP. 1-(5-Phospho-D-ribosyl)-ATP + H2O <=> Phosphoribosyl-AMP + Diphosphate (R04035, EC 3.6.1.31). Catalysed by phosphoribosyl-AMP cyclohydrolase / phosphoribosyl-ATP pyrophosphohydrolase: hisIE (ABWI01_01925).
(3) Phosphoribosyl-AMP <=> 5-(5-Phospho-D-ribosylaminoformimino)-1-(5-phosphoribosyl)-imidazole-4-carboxamide. Phosphoribosyl-AMP + H2O <=> 5-(5-Phospho-D-ribosylaminoformimino)-1-(5-phosphoribosyl)-imidazole-4-carboxamide (R04037, EC 3.5.4.19). Catalysed by phosphoribosyl-AMP cyclohydrolase / phosphoribosyl-ATP pyrophosphohydrolase: hisIE.
(4) 5-(5-Phospho-D-ribosylaminoformimino)-1-(5-phosphoribosyl)-imidazole-4-carboxamide <=> N-(5'-Phospho-D-1'-ribulosylformimino)-5-amino-1-(5''-phospho-D-ribosyl)-4-imidazolecarboxamide (R04640, EC 5.3.1.16). Catalysed by phosphoribosylformimino-5-aminoimidazole carboxamide ribotide isomerase: hisA (ABWI01_01935).
(5) N-(5'-Phospho-D-1'-ribulosylformimino)-5-amino-1-(5''-phospho-D-ribosyl)-4-imidazolecarboxamide <=> D-erythro-1-(Imidazol-4-yl)glycerol 3-phosphate. N-(5'-Phospho-D-1'-ribulosylformimino)-5-amino-1-(5''-phospho-D-ribosyl)-4-imidazolecarboxamide + L-Glutamine <=> D-erythro-1-(Imidazol-4-yl)glycerol 3-phosphate + 1-(5'-Phosphoribosyl)-5-amino-4-imidazolecarboxamide + L-Glutamate (R04558, EC 4.3.2.10). Catalysed by imidazole glycerol-phosphate synthase subunit HisF: hisF (ABWI01_01930), ABWI01_13240; imidazole glycerol-phosphate synthase subunit HisH: hisH (ABWI01_01940), hisH (ABWI01_13245).
(6) D-erythro-1-(Imidazol-4-yl)glycerol 3-phosphate <=> 3-(Imidazol-4-yl)-2-oxopropyl phosphate. D-erythro-1-(Imidazol-4-yl)glycerol 3-phosphate <=> 3-(Imidazol-4-yl)-2-oxopropyl phosphate + H2O (R03457, EC 4.2.1.19). Catalysed by imidazoleglycerol-phosphate dehydratase / histidinol-phosphatase: hisB (ABWI01_01945).
(7) 3-(Imidazol-4-yl)-2-oxopropyl phosphate <=> L-Histidinol phosphate. L-Histidinol phosphate + 2-Oxoglutarate <=> 3-(Imidazol-4-yl)-2-oxopropyl phosphate + L-Glutamate (R03243, EC 2.6.1.9). Catalysed by histidinol-phosphate aminotransferase: hisC (ABWI01_06560).
(8) L-Histidinol phosphate <=> L-Histidinol. L-Histidinol phosphate + H2O <=> L-Histidinol + Orthophosphate (R03013, EC 3.1.3.15). Catalysed by imidazoleglycerol-phosphate dehydratase / histidinol-phosphatase: hisB.
(9) L-Histidinol <=> L-Histidinal. L-Histidinol + NAD+ <=> L-Histidinal + NADH + H+ (R03012, EC 1.1.1.23). Catalysed by histidinol dehydrogenase: hisD (ABWI01_01950).
(10) L-Histidinal <=> L-Histidine. L-Histidinal + H2O + NAD+ <=> L-Histidine + NADH + H+ (R01163, EC 1.1.1.23). Catalysed by histidinol dehydrogenase: hisD.

[Shikimate pathway, phosphoenolpyruvate + erythrose-4P => chorismate (module M00022, complete in this genome)]
(1) Phosphoenolpyruvate + D-Erythrose 4-phosphate <=> 2-Dehydro-3-deoxy-D-arabino-heptonate 7-phosphate. Phosphoenolpyruvate + D-Erythrose 4-phosphate + H2O <=> 2-Dehydro-3-deoxy-D-arabino-heptonate 7-phosphate + Orthophosphate (R01826, EC 2.5.1.54). Catalysed by 3-deoxy-7-phosphoheptulonate synthase: ABWI01_13645.
(2) 2-Dehydro-3-deoxy-D-arabino-heptonate 7-phosphate <=> 3-Dehydroquinate. 2-Dehydro-3-deoxy-D-arabino-heptonate 7-phosphate <=> 3-Dehydroquinate + Orthophosphate (R03083, EC 4.2.3.4). Catalysed by 3-dehydroquinate synthase: aroB (ABWI01_11690).
(3) 3-Dehydroquinate <=> 3-Dehydroshikimate. 3-Dehydroquinate <=> 3-Dehydroshikimate + H2O (R03084, EC 4.2.1.10). Catalysed by 3-dehydroquinate dehydratase II: aroQ (ABWI01_00320).
(4) 3-Dehydroshikimate <=> Shikimate. Shikimate + NADP+ <=> 3-Dehydroshikimate + NADPH + H+ (R02413, EC 1.1.1.25). Catalysed by shikimate dehydrogenase: aroE (ABWI01_08960).
(5) Shikimate <=> Shikimate 3-phosphate. ATP + Shikimate <=> ADP + Shikimate 3-phosphate (R02412, EC 2.7.1.71). Catalysed by shikimate kinase: ABWI01_11695.
(6) Shikimate 3-phosphate <=> 5-O-(1-Carboxyvinyl)-3-phosphoshikimate. Phosphoenolpyruvate + Shikimate 3-phosphate <=> Orthophosphate + 5-O-(1-Carboxyvinyl)-3-phosphoshikimate (R03460, EC 2.5.1.19). Catalysed by 3-phosphoshikimate 1-carboxyvinyltransferase: aroA (ABWI01_08045).
(7) 5-O-(1-Carboxyvinyl)-3-phosphoshikimate <=> Chorismate. 5-O-(1-Carboxyvinyl)-3-phosphoshikimate <=> Chorismate + Orthophosphate (R01714, EC 4.2.3.5). Catalysed by chorismate synthase: aroC (ABWI01_04355).

[Tryptophan biosynthesis, chorismate => tryptophan (module M00023, complete in this genome)]
(1) Chorismate <=> Anthranilate. Chorismate + Ammonia <=> Anthranilate + Pyruvate + H2O (R00985, EC 4.1.3.27). Catalysed by anthranilate synthase component I: trpE (ABWI01_01020); anthranilate synthase component II: ABWI01_01010. Alternatively: Chorismate + L-Glutamine <=> Anthranilate + Pyruvate + L-Glutamate (R00986, EC 4.1.3.27). Catalysed by anthranilate synthase component I: trpE; anthranilate synthase component II: ABWI01_01010.
(2) Anthranilate <=> N-(5-Phospho-D-ribosyl)anthranilate. N-(5-Phospho-D-ribosyl)anthranilate + Diphosphate <=> Anthranilate + 5-Phospho-alpha-D-ribose 1-diphosphate (R01073, EC 2.4.2.18). Catalysed by anthranilate phosphoribosyltransferase: trpD (ABWI01_01005).
(3) N-(5-Phospho-D-ribosyl)anthranilate <=> 1-(2-Carboxyphenylamino)-1-deoxy-D-ribulose 5-phosphate (R03509, EC 5.3.1.24). Catalysed by phosphoribosylanthranilate isomerase: ABWI01_08065.
(4) 1-(2-Carboxyphenylamino)-1-deoxy-D-ribulose 5-phosphate <=> Indoleglycerol phosphate. 1-(2-Carboxyphenylamino)-1-deoxy-D-ribulose 5-phosphate <=> Indoleglycerol phosphate + CO2 + H2O (R03508, EC 4.1.1.48). Catalysed by indole-3-glycerol phosphate synthase: trpC (ABWI01_01000).
(5) Indoleglycerol phosphate <=> L-Tryptophan. L-Serine + Indoleglycerol phosphate <=> L-Tryptophan + D-Glyceraldehyde 3-phosphate + H2O (R02722, EC 4.2.1.20). Catalysed by tryptophan synthase alpha chain: trpA (ABWI01_08075); tryptophan synthase beta chain: trpB (ABWI01_08070).

[Glyoxylate cycle (module M00012, complete in this genome)]
(1) Acetyl-CoA + Oxaloacetate <=> Citrate. Citrate + CoA <=> Acetyl-CoA + H2O + Oxaloacetate (R00351, EC 2.3.3.1). Catalysed by citrate synthase: gltA (ABWI01_00975).
(2) Citrate <=> cis-Aconitate. Citrate <=> cis-Aconitate + H2O (R01325, EC 4.2.1.3). Catalysed by aconitate hydratase A / 2-methylisocitrate dehydratase: acnA (ABWI01_09750).
(3) cis-Aconitate <=> Isocitrate. Isocitrate <=> cis-Aconitate + H2O (R01900, EC 4.2.1.3). Catalysed by aconitate hydratase A / 2-methylisocitrate dehydratase: acnA.
(4) Isocitrate <=> Glyoxylate. Isocitrate <=> Succinate + Glyoxylate (R00479, EC 4.1.3.1). Catalysed by isocitrate/methylisocitrate lyase: aceA (ABWI01_03175).
(5) Acetyl-CoA + Glyoxylate <=> (S)-Malate. (S)-Malate + CoA <=> Acetyl-CoA + H2O + Glyoxylate (R00472, EC 2.3.3.9). Catalysed by malate synthase: aceB (ABWI01_03185).
(6) (S)-Malate <=> Oxaloacetate. (S)-Malate + NAD+ <=> Oxaloacetate + NADH + H+ (R00342, EC 1.1.1.37). Catalysed by malate dehydrogenase: mdh (ABWI01_09620).

[Threonine biosynthesis, aspartate => homoserine => threonine (module M00018, complete in this genome)]
(1) L-Aspartate <=> 4-Phospho-L-aspartate. ATP + L-Aspartate <=> ADP + 4-Phospho-L-aspartate (R00480, EC 2.7.2.4). Catalysed by aspartate kinase: ABWI01_11780; bifunctional diaminopimelate decarboxylase / aspartate kinase: ABWI01_05815.
(2) 4-Phospho-L-aspartate <=> L-Aspartate 4-semialdehyde. L-Aspartate 4-semialdehyde + Orthophosphate + NADP+ <=> 4-Phospho-L-aspartate + NADPH + H+ (R02291, EC 1.2.1.11). Catalysed by aspartate-semialdehyde dehydrogenase: ABWI01_09615.
(3) L-Aspartate 4-semialdehyde <=> L-Homoserine. L-Homoserine + NAD+ <=> L-Aspartate 4-semialdehyde + NADH + H+ (R01773, EC 1.1.1.3). Catalysed by homoserine dehydrogenase: ABWI01_10180, ABWI01_10285. Alternatively: L-Homoserine + NADP+ <=> L-Aspartate 4-semialdehyde + NADPH + H+ (R01775, EC 1.1.1.3). Catalysed by homoserine dehydrogenase: ABWI01_10180, ABWI01_10285.
(4) L-Homoserine <=> O-Phospho-L-homoserine. ATP + L-Homoserine <=> ADP + O-Phospho-L-homoserine (R01771, EC 2.7.1.39). Catalysed by homoserine kinase: ABWI01_10175.
(5) O-Phospho-L-homoserine <=> L-Threonine. O-Phospho-L-homoserine + H2O <=> L-Threonine + Orthophosphate (R01466, EC 4.2.3.1). Catalysed by threonine synthase: thrC (ABWI01_10170), ABWI01_13620.

[Leucine biosynthesis, 2-oxoisovalerate => 2-oxoisocaproate (module M00432, complete in this genome)]
(1) 3-Methyl-2-oxobutanoic acid + Acetyl-CoA <=> alpha-Isopropylmalate. alpha-Isopropylmalate + CoA <=> Acetyl-CoA + 3-Methyl-2-oxobutanoic acid + H2O (R01213, EC 2.3.3.13). Catalysed by 2-isopropylmalate synthase: ABWI01_10205.
(2) alpha-Isopropylmalate <=> (2R,3S)-3-Isopropylmalate. alpha-Isopropylmalate <=> 2-Isopropylmaleate + H2O (R03968, EC 4.2.1.33). Catalysed by 3-isopropylmalate/(R)-2-methylmalate dehydratase large subunit: leuC (ABWI01_10215); 3-isopropylmalate/(R)-2-methylmalate dehydratase small subunit: leuD (ABWI01_10220). Then: (2R,3S)-3-Isopropylmalate <=> 2-Isopropylmaleate + H2O (R04001, EC 4.2.1.33). Catalysed by 3-isopropylmalate/(R)-2-methylmalate dehydratase large subunit: leuC; 3-isopropylmalate/(R)-2-methylmalate dehydratase small subunit: leuD.
(3) (2R,3S)-3-Isopropylmalate => 4-Methyl-2-oxopentanoate. (2R,3S)-3-Isopropylmalate + NAD+ <=> (2S)-2-Isopropyl-3-oxosuccinate + NADH + H+ (R04426, EC 1.1.1.85). Catalysed by 3-isopropylmalate dehydrogenase: leuB (ABWI01_10225). Then: 4-Methyl-2-oxopentanoate + CO2 <=> (2S)-2-Isopropyl-3-oxosuccinate (R01652). Non-enzymatic.

[dTDP-L-Rha biosynthesis, Glc-1P => dTDP-L-Rha (module M00793, complete in this genome)]
(1) D-Glucose 1-phosphate <=> dTDP-glucose. dTTP + D-Glucose 1-phosphate <=> Diphosphate + dTDP-glucose (R02328, EC 2.7.7.24). Catalysed by glucose-1-phosphate thymidylyltransferase: rfbA (ABWI01_10885).
(2) dTDP-glucose <=> dTDP-4-oxo-6-deoxy-D-glucose. dTDP-glucose <=> dTDP-4-oxo-6-deoxy-D-glucose + H2O (R06513, EC 4.2.1.46). Catalysed by dTDP-glucose 4,6-dehydratase: rfbB (ABWI01_10895).
(3) dTDP-4-oxo-6-deoxy-D-glucose <=> dTDP-4-dehydro-beta-L-rhamnose (R06514, EC 5.1.3.13). Catalysed by dTDP-4-dehydrorhamnose 3,5-epimerase: rfbC (ABWI01_10900).
(4) dTDP-4-dehydro-beta-L-rhamnose <=> dTDP-L-rhamnose. dTDP-L-rhamnose + NADP+ <=> dTDP-4-dehydro-beta-L-rhamnose + NADPH + H+ (R02777, EC 1.1.1.133). Catalysed by dTDP-4-dehydrorhamnose reductase: rfbD (ABWI01_10890).

[Cysteine biosynthesis, serine => cysteine (module M00021, complete in this genome)]
(1) L-Serine <=> O-Acetyl-L-serine. L-Serine + Acetyl-CoA <=> O-Acetyl-L-serine + CoA (R00586, EC 2.3.1.30). Catalysed by serine O-acetyltransferase: cysE (ABWI01_03725).
(2) O-Acetyl-L-serine + Hydrogen sulfide <=> L-Cysteine. O-Acetyl-L-serine + Hydrogen sulfide <=> L-Cysteine + Acetate (R00897, EC 2.5.1.47). Catalysed by cysteine synthase: ABWI01_01420, ABWI01_07440.

[Riboflavin biosynthesis, plants and bacteria, GTP => riboflavin/FMN/FAD (module M00125, partly present)]
(1) GTP <=> 2,5-Diamino-6-(5-phospho-D-ribosylamino)pyrimidin-4(3H)-one. GTP + 4 H2O <=> Formate + 2,5-Diamino-6-(5-phospho-D-ribosylamino)pyrimidin-4(3H)-one + 2 Orthophosphate (R00425, EC 3.5.4.25). Catalysed by 3,4-dihydroxy 2-butanone 4-phosphate synthase / GTP cyclohydrolase II: ribB (ABWI01_01635).
(2) 2,5-Diamino-6-(5-phospho-D-ribosylamino)pyrimidin-4(3H)-one <=> 5-Amino-6-(5'-phosphoribosylamino)uracil. 2,5-Diamino-6-(5-phospho-D-ribosylamino)pyrimidin-4(3H)-one + H2O <=> 5-Amino-6-(5'-phosphoribosylamino)uracil + Ammonia (R03459, EC 3.5.4.26). Catalysed by diaminohydroxyphosphoribosylaminopyrimidine deaminase / 5-amino-6-(5-phosphoribosylamino)uracil reductase: ABWI01_01645, ribD (ABWI01_10815).
(3) 5-Amino-6-(5'-phosphoribosylamino)uracil <=> 5-Amino-6-(5'-phospho-D-ribitylamino)uracil. 5-Amino-6-(5'-phospho-D-ribitylamino)uracil + NADP+ <=> 5-Amino-6-(5'-phosphoribosylamino)uracil + NADPH + H+ (R03458, EC 1.1.1.193). Catalysed by diaminohydroxyphosphoribosylaminopyrimidine deaminase / 5-amino-6-(5-phosphoribosylamino)uracil reductase: ABWI01_01645, ribD.
(4) 5-Amino-6-(5'-phospho-D-ribitylamino)uracil <=> 5-Amino-6-(1-D-ribitylamino)uracil. Reaction R07280.
(5) New starting compound: D-Ribulose 5-phosphate <=> L-3,4-Dihydroxybutan-2-one 4-phosphate. D-Ribulose 5-phosphate <=> L-3,4-Dihydroxybutan-2-one 4-phosphate + Formate (R07281, EC 4.1.99.12). Catalysed by 3,4-dihydroxy 2-butanone 4-phosphate synthase / GTP cyclohydrolase II: ribB.
(6) 5-Amino-6-(1-D-ribitylamino)uracil + L-3,4-Dihydroxybutan-2-one 4-phosphate <=> 6,7-Dimethyl-8-(D-ribityl)lumazine. 5-Amino-6-(1-D-ribitylamino)uracil + L-3,4-Dihydroxybutan-2-one 4-phosphate <=> 6,7-Dimethyl-8-(D-ribityl)lumazine + 2 H2O + Orthophosphate (R04457, EC 2.5.1.78). Catalysed by 6,7-dimethyl-8-ribityllumazine synthase: ABWI01_01630.
(7) 6,7-Dimethyl-8-(D-ribityl)lumazine <=> Riboflavin. 2 6,7-Dimethyl-8-(D-ribityl)lumazine <=> Riboflavin + 5-Amino-6-(1-D-ribitylamino)uracil (R00066, EC 2.5.1.9). Catalysed by riboflavin synthase: ABWI01_01640.
(8) Riboflavin <=> FMN. ATP + Riboflavin <=> ADP + FMN (R00549, EC 2.7.1.26). Catalysed by riboflavin kinase / FMN adenylyltransferase: ABWI01_05155.
(9) FMN <=> FAD. ATP + FMN <=> Diphosphate + FAD (R00161, EC 2.7.7.2). Catalysed by riboflavin kinase / FMN adenylyltransferase: ABWI01_05155.

[Heme biosynthesis, plants and bacteria, glutamate => heme (module M00121, partly present)]
(1) L-Glutamate <=> L-Glutamyl-tRNA(Glu). tRNA(Glu) + L-Glutamate + ATP <=> L-Glutamyl-tRNA(Glu) + Diphosphate + AMP (R05578, EC 6.1.1.17). Catalysed by glutamyl-tRNA synthetase: gltX (ABWI01_00980), gltX (ABWI01_13685).
(2) L-Glutamyl-tRNA(Glu) <=> (S)-4-Amino-5-oxopentanoate. Reaction R04109.
(3) (S)-4-Amino-5-oxopentanoate <=> 5-Aminolevulinate. Reaction R02272.
(4) 5-Aminolevulinate <=> Porphobilinogen. 2 5-Aminolevulinate <=> Porphobilinogen + 2 H2O (R00036, EC 4.2.1.24). Catalysed by porphobilinogen synthase: hemB (ABWI01_01690).
(5) Porphobilinogen <=> Hydroxymethylbilane. 4 Porphobilinogen + H2O <=> Hydroxymethylbilane + 4 Ammonia (R00084, EC 2.5.1.61). Catalysed by hydroxymethylbilane synthase: hemC (ABWI01_08220).
(6) Hydroxymethylbilane <=> Uroporphyrinogen III. Hydroxymethylbilane <=> Uroporphyrinogen III + H2O (R03165, EC 4.2.1.75). Catalysed by uroporphyrinogen-III synthase: ABWI01_08225.
(7) Uroporphyrinogen III <=> Coproporphyrinogen III. Uroporphyrinogen III <=> Coproporphyrinogen III + 4 CO2 (R03197, EC 4.1.1.37). Catalysed by uroporphyrinogen decarboxylase: hemE (ABWI01_08945).
(8) Coproporphyrinogen III <=> Protoporphyrinogen IX. Coproporphyrinogen III + Oxygen <=> Protoporphyrinogen IX + 2 CO2 + 2 H2O (R03220, EC 1.3.3.3). Catalysed by coproporphyrinogen III oxidase: hemF (ABWI01_12230). Alternatively: Coproporphyrinogen III + 2 S-Adenosyl-L-methionine <=> Protoporphyrinogen IX + 2 CO2 + 2 L-Methionine + 2 5'-Deoxyadenosine (R06895, EC 1.3.98.3). Catalysed by oxygen-independent coproporphyrinogen III oxidase: hemN (ABWI01_06950).
(9) Protoporphyrinogen IX => Protoporphyrin. Protoporphyrinogen IX + 3 Acceptor <=> Protoporphyrin + 3 Reduced acceptor (R12605, EC 1.3.99.-). Catalysed by protoporphyrinogen IX oxidase: hemJ (ABWI01_08935).
(10) Protoporphyrin <=> Heme. Protoporphyrin + Fe2+ <=> Heme + 2 H+ (R00310, EC 4.98.1.1). Catalysed by protoporphyrin/coproporphyrin ferrochelatase: hemH (ABWI01_08940).

[C5 isoprenoid biosynthesis, non-mevalonate pathway (module M00096, partly present)]
(1) D-Glyceraldehyde 3-phosphate + Pyruvate <=> 1-Deoxy-D-xylulose 5-phosphate. Pyruvate + D-Glyceraldehyde 3-phosphate <=> 1-Deoxy-D-xylulose 5-phosphate + CO2 (R05636, EC 2.2.1.7). Catalysed by 1-deoxy-D-xylulose-5-phosphate synthase: dxs (ABWI01_04390).
(2) 1-Deoxy-D-xylulose 5-phosphate <=> 2-C-Methyl-D-erythritol 4-phosphate. 2-C-Methyl-D-erythritol 4-phosphate + NADP+ <=> 1-Deoxy-D-xylulose 5-phosphate + NADPH + H+ (R05688, EC 1.1.1.267). Catalysed by 1-deoxy-D-xylulose-5-phosphate reductoisomerase: dxr (ABWI01_00910).
(3) 2-C-Methyl-D-erythritol 4-phosphate <=> 4-(Cytidine 5'-diphospho)-2-C-methyl-D-erythritol. 2-C-Methyl-D-erythritol 4-phosphate + CTP <=> 4-(Cytidine 5'-diphospho)-2-C-methyl-D-erythritol + Diphosphate (R05633, EC 2.7.7.60). Catalysed by 2-C-methyl-D-erythritol 4-phosphate cytidylyltransferase / 2-C-methyl-D-erythritol 2,4-cyclodiphosphate synthase: ABWI01_01165.
(4) 4-(Cytidine 5'-diphospho)-2-C-methyl-D-erythritol <=> 2-Phospho-4-(cytidine 5'-diphospho)-2-C-methyl-D-erythritol. 4-(Cytidine 5'-diphospho)-2-C-methyl-D-erythritol + ATP <=> 2-Phospho-4-(cytidine 5'-diphospho)-2-C-methyl-D-erythritol + ADP (R05634, EC 2.7.1.148). Catalysed by 4-diphosphocytidyl-2-C-methyl-D-erythritol kinase: ABWI01_04630.
(5) 2-Phospho-4-(cytidine 5'-diphospho)-2-C-methyl-D-erythritol <=> 2-C-Methyl-D-erythritol 2,4-cyclodiphosphate. 2-Phospho-4-(cytidine 5'-diphospho)-2-C-methyl-D-erythritol <=> 2-C-Methyl-D-erythritol 2,4-cyclodiphosphate + CMP (R05637, EC 4.6.1.12). Catalysed by 2-C-methyl-D-erythritol 4-phosphate cytidylyltransferase / 2-C-methyl-D-erythritol 2,4-cyclodiphosphate synthase: ABWI01_01165.
(6) 2-C-Methyl-D-erythritol 2,4-cyclodiphosphate <=> 1-Hydroxy-2-methyl-2-butenyl 4-diphosphate. 2-C-Methyl-D-erythritol 2,4-cyclodiphosphate + 2 Reduced ferredoxin <=> 1-Hydroxy-2-methyl-2-butenyl 4-diphosphate + H2O + 2 Oxidized ferredoxin (R08689, EC 1.17.7.1). Catalysed by (E)-4-hydroxy-3-methylbut-2-enyl-diphosphate synthase: ispG (ABWI01_11795). Alternatively: 1-Hydroxy-2-methyl-2-butenyl 4-diphosphate + H2O + Oxidized flavodoxin <=> 2-C-Methyl-D-erythritol 2,4-cyclodiphosphate + Reduced flavodoxin (R10859, EC 1.17.7.3). Catalysed by (E)-4-hydroxy-3-methylbut-2-enyl-diphosphate synthase: ispG.
(7) 1-Hydroxy-2-methyl-2-butenyl 4-diphosphate <=> Isopentenyl diphosphate. 1-Hydroxy-2-methyl-2-butenyl 4-diphosphate + 2 Reduced ferredoxin + 2 H+ <=> Isopentenyl diphosphate + 2 Oxidized ferredoxin + H2O (R05884, EC 1.17.7.4). Catalysed by 4-hydroxy-3-methylbut-2-en-1-yl diphosphate reductase: ispH (ABWI01_04780).
(8) Isopentenyl diphosphate <=> Dimethylallyl diphosphate. Reaction R01123.

[Lysine biosynthesis, DAP aminotransferase pathway, aspartate => lysine (module M00527, partly present)]
(1) L-Aspartate <=> 4-Phospho-L-aspartate. Reaction R00480 (ABWI01_11780, ABWI01_05815), as in step 1 of module M00018.
(2) 4-Phospho-L-aspartate <=> L-Aspartate 4-semialdehyde. Reaction R02291 (ABWI01_09615), as in step 2 of module M00018.
(3) L-Aspartate 4-semialdehyde <=> (2S,4S)-4-Hydroxy-2,3,4,5-tetrahydrodipicolinate. L-Aspartate 4-semialdehyde + Pyruvate <=> (2S,4S)-4-Hydroxy-2,3,4,5-tetrahydrodipicolinate + H2O (R10147, EC 4.3.3.7). Catalysed by 4-hydroxy-tetrahydrodipicolinate synthase: dapA (ABWI01_01835).
(4) (2S,4S)-4-Hydroxy-2,3,4,5-tetrahydrodipicolinate <=> 2,3,4,5-Tetrahydrodipicolinate. 2,3,4,5-Tetrahydrodipicolinate + NAD+ + H2O <=> (2S,4S)-4-Hydroxy-2,3,4,5-tetrahydrodipicolinate + NADH + H+ (R04198, EC 1.17.1.8). Catalysed by 4-hydroxy-tetrahydrodipicolinate reductase: dapB (ABWI01_08410). Alternatively: 2,3,4,5-Tetrahydrodipicolinate + NADP+ + H2O <=> (2S,4S)-4-Hydroxy-2,3,4,5-tetrahydrodipicolinate + NADPH + H+ (R04199, EC 1.17.1.8). Catalysed by 4-hydroxy-tetrahydrodipicolinate reductase: dapB.
(5) 2,3,4,5-Tetrahydrodipicolinate <=> LL-2,6-Diaminoheptanedioate. Reaction R07613.
(6) LL-2,6-Diaminoheptanedioate <=> meso-2,6-Diaminoheptanedioate (R02735, EC 5.1.1.7). Catalysed by diaminopimelate epimerase: dapF (ABWI01_09185).
(7) meso-2,6-Diaminoheptanedioate <=> L-Lysine. meso-2,6-Diaminoheptanedioate <=> L-Lysine + CO2 (R00451, EC 4.1.1.20). Catalysed by bifunctional diaminopimelate decarboxylase / aspartate kinase: ABWI01_05815.

[Ubiquinone biosynthesis, prokaryotes, chorismate (+ polyprenyl-PP) => ubiquinol (module M00117, partly present)]
(1) Chorismate <=> 4-Hydroxybenzoate. Reaction R01302.
(2) 4-Hydroxybenzoate + all-trans-Polyprenyl diphosphate <=> 4-Hydroxy-3-polyprenylbenzoate. all-trans-Polyprenyl diphosphate + 4-Hydroxybenzoate <=> 4-Hydroxy-3-polyprenylbenzoate + Diphosphate (R05000, EC 2.5.1.39). Catalysed by 4-hydroxybenzoate polyprenyltransferase: ubiA (ABWI01_04920).
(3) 4-Hydroxy-3-polyprenylbenzoate <=> 2-Polyprenylphenol. 2-Polyprenylphenol + CO2 <=> 4-Hydroxy-3-polyprenylbenzoate (R04985, EC 4.1.1.98). Catalysed by 4-hydroxy-3-polyprenylbenzoate decarboxylase: ABWI01_04975; flavin prenyltransferase: ABWI01_10510.
(4) 2-Polyprenylphenol <=> 2-Polyprenyl-6-hydroxyphenol. Reaction R08768.
(5) 2-Polyprenyl-6-hydroxyphenol <=> 2-Polyprenyl-6-methoxyphenol. 2-Polyprenyl-6-hydroxyphenol + S-Adenosyl-L-methionine <=> 2-Polyprenyl-6-methoxyphenol + S-Adenosyl-L-homocysteine (R08769, EC 2.1.1.222). Catalysed by 2-polyprenyl-6-hydroxyphenyl methylase / 3-demethylubiquinone-9 3-methyltransferase: ubiG (ABWI01_11775).
(6) 2-Polyprenyl-6-methoxyphenol <=> 2-Methoxy-6-all-trans-polyprenyl-1,4-benzoquinol. Reaction R12658.
(7) 2-Methoxy-6-all-trans-polyprenyl-1,4-benzoquinol <=> 5-Methoxy-2-methyl-3-(all-trans-polyprenyl)benzene-1,4-diol. S-Adenosyl-L-methionine + 2-Methoxy-6-all-trans-polyprenyl-1,4-benzoquinol <=> S-Adenosyl-L-homocysteine + 5-Methoxy-2-methyl-3-(all-trans-polyprenyl)benzene-1,4-diol (R09737, EC 2.1.1.201). Catalysed by demethylmenaquinone methyltransferase / 2-methoxy-6-polyprenyl-1,4-benzoquinol methylase: ABWI01_09350.
(8) 5-Methoxy-2-methyl-3-(all-trans-polyprenyl)benzene-1,4-diol <=> 3-Demethylubiquinol. 5-Methoxy-2-methyl-3-(all-trans-polyprenyl)benzene-1,4-diol + Reduced acceptor + Oxygen <=> 3-Demethylubiquinol + Acceptor + H2O (R12067, EC 1.14.99.60). Catalysed by 3-demethoxyubiquinol 3-hydroxylase: ABWI01_11470.
(9) 3-Demethylubiquinol <=> Ubiquinol. S-Adenosyl-L-methionine + 3-Demethylubiquinol <=> S-Adenosyl-L-homocysteine + Ubiquinol (R12657, EC 2.1.1.64). Catalysed by 2-polyprenyl-6-hydroxyphenyl methylase / 3-demethylubiquinone-9 3-methyltransferase: ubiG.

[Siroheme biosynthesis, glutamyl-tRNA => siroheme (module M00846, partly present)]
(1) L-Glutamyl-tRNA(Glu) <=> (S)-4-Amino-5-oxopentanoate. Reaction R04109.
(2) (S)-4-Amino-5-oxopentanoate <=> 5-Aminolevulinate. Reaction R02272.
(3) 5-Aminolevulinate <=> Porphobilinogen. Reaction R00036 (hemB), as in step 4 of module M00121.
(4) Porphobilinogen <=> Hydroxymethylbilane. Reaction R00084 (hemC), as in step 5 of module M00121.
(5) Hydroxymethylbilane <=> Uroporphyrinogen III. Reaction R03165 (ABWI01_08225), as in step 6 of module M00121.
(6) Uroporphyrinogen III <=> Precorrin 2. 2 S-Adenosyl-L-methionine + Uroporphyrinogen III <=> 2 S-Adenosyl-L-homocysteine + Precorrin 2 (R03194, EC 2.1.1.107). Catalysed by uroporphyrin-III C-methyltransferase / precorrin-2 dehydrogenase / sirohydrochlorin ferrochelatase: cysG (ABWI01_07420).
(7) Precorrin 2 <=> Sirohydrochlorin. Precorrin 2 + NAD+ <=> Sirohydrochlorin + NADH + H+ (R03947, EC 1.3.1.76). Catalysed by uroporphyrin-III C-methyltransferase / precorrin-2 dehydrogenase / sirohydrochlorin ferrochelatase: cysG.
(8) Sirohydrochlorin <=> Siroheme. Siroheme + 2 H+ <=> Fe2+ + Sirohydrochlorin (R02864, EC 4.99.1.4). Catalysed by uroporphyrin-III C-methyltransferase / precorrin-2 dehydrogenase / sirohydrochlorin ferrochelatase: cysG.

[Pantothenate biosynthesis, valine/L-aspartate => pantothenate (module M00119, partly present)]
(1) L-Valine <=> 3-Methyl-2-oxobutanoic acid. Reaction R01214 (ABWI01_05780, ABWI01_10210), as in step 5 of module M00019.
(2) 3-Methyl-2-oxobutanoic acid <=> 2-Dehydropantoate. 5,10-Methylenetetrahydrofolate + 3-Methyl-2-oxobutanoic acid + H2O <=> Tetrahydrofolate + 2-Dehydropantoate (R01226, EC 2.1.2.11). Catalysed by 3-methyl-2-oxobutanoate hydroxymethyltransferase: panB (ABWI01_02820).
(3) 2-Dehydropantoate <=> (R)-Pantoate. Reaction R02472.
(4) New starting compound: L-Aspartate <=> beta-Alanine. L-Aspartate <=> beta-Alanine + CO2 (R00489, EC 4.1.1.11). Catalysed by aspartate 1-decarboxylase: panD (ABWI01_05175).
(5) (R)-Pantoate + beta-Alanine <=> Pantothenate. ATP + (R)-Pantoate + beta-Alanine <=> AMP + Diphosphate + Pantothenate (R02473, EC 6.3.2.1). Catalysed by pantoate--beta-alanine ligase: panC (ABWI01_02385).

[Ornithine-ammonia cycle (module M00978, partly present)]
(1) Ammonia <=> L-Glutamine. ATP + L-Glutamate + Ammonia <=> ADP + Orthophosphate + L-Glutamine (R00253, EC 6.3.1.2). Catalysed by glutamine synthetase: glnA (ABWI01_00520).
(2) L-Glutamine <=> Carbamoyl phosphate. 2 ATP + L-Glutamine + HCO3- + H2O <=> 2 ADP + Orthophosphate + L-Glutamate + Carbamoyl phosphate (R00575, EC 6.3.5.5). Catalysed by carbamoyl-phosphate synthase large subunit: carB (ABWI01_05285); carbamoyl-phosphate synthase small subunit: carA (ABWI01_05245).
(3) Carbamoyl phosphate <=> L-Citrulline. Reaction R01398.
(4) L-Citrulline <=> N-(L-Arginino)succinate. ATP + L-Citrulline + L-Aspartate <=> AMP + Diphosphate + N-(L-Arginino)succinate (R01954, EC 6.3.4.5). Catalysed by argininosuccinate synthase: ABWI01_07165.
(5) N-(L-Arginino)succinate <=> L-Arginine. N-(L-Arginino)succinate <=> Fumarate + L-Arginine (R01086, EC 4.3.2.1). Catalysed by argininosuccinate lyase: argH (ABWI01_06515).
(6) L-Arginine <=> CO2 + Ammonia. Reaction R13308.

[C10-C20 isoprenoid biosynthesis, bacteria (module M00364, partly present)]
(1) Dimethylallyl diphosphate + Isopentenyl diphosphate <=> Geranyl diphosphate. Dimethylallyl diphosphate + Isopentenyl diphosphate <=> Diphosphate + Geranyl diphosphate (R01658, EC 2.5.1.1). Catalysed by farnesyl diphosphate synthase: ABWI01_04395.
(2) Geranyl diphosphate + Isopentenyl diphosphate <=> trans,trans-Farnesyl diphosphate. Geranyl diphosphate + Isopentenyl diphosphate <=> Diphosphate + trans,trans-Farnesyl diphosphate (R02003, EC 2.5.1.10). Catalysed by farnesyl diphosphate synthase: ABWI01_04395.
(3) trans,trans-Farnesyl diphosphate + Isopentenyl diphosphate <=> Geranylgeranyl diphosphate. Reaction R02061.

[Further reactions]
- 3-Oxo-OPC8-CoA <=> OPC6-CoA. OPC6-CoA + Acetyl-CoA <=> CoA + 3-Oxo-OPC8-CoA (R07891, EC 2.3.1.16). Catalysed by acetyl-CoA acyltransferase: ABWI01_05900.
- 3-Oxo-OPC6-CoA <=> OPC4-CoA. OPC4-CoA + Acetyl-CoA <=> CoA + 3-Oxo-OPC6-CoA (R07895, EC 2.3.1.16). Catalysed by acetyl-CoA acyltransferase: ABWI01_05900.
- 3-Oxo-OPC4-CoA <=> (+)-7-Isojasmonic acid CoA. (+)-7-Isojasmonic acid CoA + Acetyl-CoA <=> CoA + 3-Oxo-OPC4-CoA (R07899, EC 2.3.1.16). Catalysed by acetyl-CoA acyltransferase: ABWI01_05900.
- Geranylgeranyl diphosphate <=> Prephytoene diphosphate. 2 Geranylgeranyl diphosphate <=> Diphosphate + Prephytoene diphosphate (R02065, EC 2.5.1.32). Catalysed by 15-cis-phytoene synthase: ABWI01_14080.
- Prephytoene diphosphate <=> 15-cis-Phytoene. Prephytoene diphosphate <=> Diphosphate + 15-cis-Phytoene (R04218, EC 2.5.1.32). Catalysed by 15-cis-phytoene synthase: ABWI01_14080.
- Acetyl-CoA <=> Acetoacetyl-CoA. 2 Acetyl-CoA <=> CoA + Acetoacetyl-CoA (R00238, EC 2.3.1.16, 2.3.1.9). Catalysed by acetyl-CoA C-acetyltransferase: ABWI01_07870, ABWI01_07875, ABWI01_12040, ABWI01_12450; acetyl-CoA acyltransferase: ABWI01_05900.
- trans-Anhydromevalonate 5-phosphate <=> Isopentenyl phosphate. trans-Anhydromevalonate 5-phosphate <=> Isopentenyl phosphate + CO2 (R12895, EC 4.1.1.126). Catalysed by flavin prenyltransferase: ABWI01_10510.
- 2-Phosphoglycolate <=> Glycolate. 2-Phosphoglycolate + H2O <=> Glycolate + Orthophosphate (R01334, EC 3.1.3.18). Catalysed by phosphoglycolate phosphatase: ABWI01_00225, ABWI01_03770.
- Glycine <=> L-Serine. 5,10-Methylenetetrahydrofolate + Glycine + H2O <=> Tetrahydrofolate + L-Serine (R00945, EC 2.1.2.1). Catalysed by glycine hydroxymethyltransferase: glyA (ABWI01_01655).
- Glycine <=> Ammonia. Glycine + Tetrahydrofolate + NAD+ <=> 5,10-Methylenetetrahydrofolate + Ammonia + CO2 + NADH + H+ (R01221, EC 1.4.1.27). Catalysed by glycine cleavage system P protein (glycine dehydrogenase) subunit 1: gcvPA (ABWI01_04755); glycine cleavage system P protein (glycine dehydrogenase) subunit 2: gcvPB (ABWI01_04750); dihydrolipoyl dehydrogenase: lpdA (ABWI01_01100), lpdA (ABWI01_09910), lpdA (ABWI01_12085); glycine cleavage system T protein (aminomethyltransferase): gcvT (ABWI01_04765); glycine cleavage system H protein: gcvH (ABWI01_04760).
- Demethylmenaquinol <=> Menaquinol. Demethylmenaquinol + S-Adenosyl-L-methionine <=> Menaquinol + S-Adenosyl-L-homocysteine (R09736, EC 2.1.1.163). Catalysed by demethylmenaquinone methyltransferase / 2-methoxy-6-polyprenyl-1,4-benzoquinol methylase: ABWI01_09350.
- D-Mannose 6-phosphate <=> D-Mannose 1-phosphate (R01818, EC 5.4.2.8). Catalysed by phosphomannomutase / phosphoglucomutase: ABWI01_10835.
- L-Galactose <=> L-Galactono-1,4-lactone. L-Galactose + NAD+ <=> L-Galactono-1,4-lactone + NADH + H+ (R07675, EC 1.1.1.122). Catalysed by D-threo-aldose 1-dehydrogenase: ABWI01_11110.
- Glycine <=> 5-Aminolevulinate. Succinyl-CoA + Glycine <=> 5-Aminolevulinate + CoA + CO2 (R00830, EC 2.3.1.37). Catalysed by 5-aminolevulinate synthase: hemA (ABWI01_01670).
- Indoleglycerol phosphate <=> Indole. Indoleglycerol phosphate <=> Indole + D-Glyceraldehyde 3-phosphate (R02340, EC 4.2.1.20). Catalysed by tryptophan synthase alpha chain: trpA; tryptophan synthase beta chain: trpB.
- L-Methionine <=> S-Adenosyl-L-methionine. Orthophosphate + Diphosphate + S-Adenosyl-L-methionine <=> ATP + L-Methionine + H2O (R00177, EC 2.5.1.6). Catalysed by S-adenosylmethionine synthetase: metK (ABWI01_08730).
- Chorismate <=> Prephenate (R01715, EC 5.4.99.5). Catalysed by chorismate mutase / prephenate dehydratase: ABWI01_00710.
- Prephenate <=> Phenylpyruvate. Prephenate <=> Phenylpyruvate + H2O + CO2 (R01373, EC 4.2.1.51). Catalysed by prephenate dehydratase: ABWI01_05345; chorismate mutase / prephenate dehydratase: ABWI01_00710.
- Phenylpyruvate <=> L-Phenylalanine. L-Phenylalanine + 2-Oxoglutarate <=> Phenylpyruvate + L-Glutamate (R00694, EC 2.6.1.1, 2.6.1.9). Catalysed by aspartate aminotransferase: ABWI01_03005, ABWI01_05340; histidinol-phosphate aminotransferase: hisC.
